N10-formyl-tetrahydrofolate biosynthesis in an organism or community that the file does not name
Subsystem of Leptolyngbya_sp.O-77 (paromita98/RECONSTRUCTION-OF-GENOME-SCALE-METABOLIC-MODEL), a genome-scale metabolic model of an organism or community that the file does not name. It holds 11 reactions and 3 genes.

reaction | equation | compartment | EC | gene rule | PMID
5,10-methylenetetrahydrofolate:NADP+ oxidoreductase | NADP + 5-10-Methylenetetrahydrofolate <-> NADPH + 5-10-Methenyltetrahydrofolate | cytosol | 1.5.1.5 | NZ_AP017367_1_1611713_1612558 | -
5,10-Methenyltetrahydrofolate 5-hydrolase(decyclizing) | H2O + 5-10-Methenyltetrahydrofolate <-> H+ + 10-Formyltetrahydrofolate | cytosol | 3.5.4.9 | NZ_AP017367_1_1611713_1612558 | -
5-methyltetrahydropteroyltri-L-glutamate:L-selenohomocysteine Se-methyltransferase | 5-Methyltetrahydropteroyltri-L-glutamate + Selenohomocysteine <-> Tetrahydropteroyltri-L-glutamate + Selenomethionine | cytosol | 2.1.1.14 | - | -
5,6,7,8-Tetrahydrofolate:NAD+ oxidoreductase | NAD + Tetrahydrofolate <-> H+ + NADH + Dihydrofolate | cytosol | 1.5.1.3, 1.5.1.4 | NZ_AP017367_1_1854029_1852440 | -
5,6,7,8-Tetrahydrofolate:NADP+ oxidoreductase | NADP + Tetrahydrofolate <-> H+ + NADPH + Dihydrofolate | cytosol | 1.5.1.3, 1.5.1.4 | NZ_AP017367_1_1854029_1852440 | -
Dihydrofolate:NAD+ oxidoreductase | NAD + Dihydrofolate <-> H+ + NADH + Folate | cytosol | 1.5.1.3, 1.5.1.4 | NZ_AP017367_1_1854029_1852440 | -
Dihydrofolate:NADP+ oxidoreductase | H+ + NADPH + Folate -> NADP + Dihydrofolate | cytosol | 1.5.1.3, 1.5.1.4 | NZ_AP017367_1_1854029_1852440 | -
5,6,7,8-tetrahydrofolate:NADP+ oxidoreductase | 2 H+ + 2 NADPH + Folate -> 2 NADP + Tetrahydrofolate | cytosol | 1.5.1.3, 1.5.1.4 | NZ_AP017367_1_1854029_1852440 | -
5,10-Methylenetetrahydrofolate:glycine hydroxymethyltransferase | H2O + Glycine + 5-10-Methylenetetrahydrofolate <-> L-Serine + Tetrahydrofolate | cytosol | 2.1.2.1 | NZ_AP017367_1_1341580_1342857 | -
5,10-methylenetetrahydromethanopterin:glycine hydroxymethyltransferase | L-Serine + H4MPT -> H2O + Glycine + 5,10-Methylenetetrahydromethanopterin | cytosol | 2.1.2.1 | NZ_AP017367_1_1341580_1342857 | -
5,6,7,8-Tetrahydrofolate:NAD+ oxidoreductase | 2 H+ + 2 NADH + Folate -> 2 NAD + Tetrahydrofolate | cytosol | 1.5.1.3, 1.5.1.4 | NZ_AP017367_1_1854029_1852440 | -

Genes: NZ_AP017367_1_1854029_1852440, NZ_AP017367_1_1341580_1342857, NZ_AP017367_1_1611713_1612558